Metabolic pathways - Purpureocillium takamizusanense (part 3 of 9)
KEGG pathway ptkz01100
Organism: Purpureocillium takamizusanense (Eukaryotes > Fungi > Ascomycetes > Sordariomycetes)
The steps and any description are KEGG's general ones. This genome's genes are matched to them by orthology.

Biotin biosynthesis, pimeloyl-ACP/CoA => biotin (module M00123, complete in this genome)
5. Dethiobiotin <=> Biotin. Dethiobiotin + Sulfur donor + 2 S-Adenosyl-L-methionine + 2 e- + 2 H+ <=> Biotin + 2 L-Methionine + 2 5'-Deoxyadenosine (R01078, EC 2.8.1.6). Catalysed by biotin synthase: BIO2 (JDV02_002471).

Sphingosine biosynthesis (module M00099, complete in this genome)
1. Palmitoyl-CoA <=> 3-Dehydrosphinganine. Palmitoyl-CoA + L-Serine <=> 3-Dehydrosphinganine + CoA + CO2 (R01281, EC 2.3.1.50). Catalysed by serine palmitoyltransferase: LCB2 (JDV02_003587), LCB1_2 (JDV02_003646).
2. 3-Dehydrosphinganine <=> Sphinganine. Sphinganine + NADP+ <=> 3-Dehydrosphinganine + NADPH + H+ (R02978, EC 1.1.1.102). Catalysed by 3-dehydrosphinganine reductase: TSC10 (JDV02_000732).
3. Sphinganine <=> Dihydroceramide. Acyl-CoA + Sphinganine <=> CoA + Dihydroceramide (R06517, EC 2.3.1.297). Catalysed by very-long-chain ceramide synthase: lag1_1 (JDV02_000480), lag1_2 (JDV02_003042), lag1_3 (JDV02_003322), LAG1 (JDV02_007406).
4. Dihydroceramide <=> N-Acylsphingosine. Dihydroceramide + 2 Ferrocytochrome b5 + Oxygen + 2 H+ <=> N-Acylsphingosine + 2 Ferricytochrome b5 + 2 H2O (R06519, EC 1.14.19.17). Catalysed by sphingolipid 4-desaturase/C4-monooxygenase: DES1 (JDV02_006993).
5. N-Acylsphingosine <=> Sphingosine. N-Acylsphingosine + H2O <=> Fatty acid + Sphingosine (R01494, EC 3.5.1.23). Catalysed by neutral ceramidase: JDV02_002855, JDV02_006769, JDV02_008487.

Galacturonate degradation, fungi, galacturonate => glycerol (module M00630, complete in this genome)
1. D-Galacturonate <=> L-Galactonate. L-Galactonate + NADP+ <=> D-Galacturonate + NADPH + H+ (R07676, EC 1.1.1.365, 1.1.1.-). Catalysed by D-galacturonate reductase: JDV02_004938; D-galacturonate reductase: GAR1_2 (JDV02_008185). Alternatively: L-Galactonate + NAD+ <=> D-Galacturonate + NADH + H+ (R10565, EC 1.1.1.-). Catalysed by D-galacturonate reductase: JDV02_004938.
2. L-Galactonate <=> 2-Dehydro-3-deoxy-L-galactonate. L-Galactonate <=> 2-Dehydro-3-deoxy-L-galactonate + H2O (R10532, EC 4.2.1.146). Catalysed by L-galactonate dehydratase: LGD1 (JDV02_004411).
3. 2-Dehydro-3-deoxy-L-galactonate <=> L-Glyceraldehyde. 2-Dehydro-3-deoxy-L-galactonate <=> Pyruvate + L-Glyceraldehyde (R10550, EC 4.1.2.54). Catalysed by L-threo-3-deoxy-hexylosonate aldolase: LGA1 (JDV02_004939).
4. L-Glyceraldehyde <=> Glycerol. L-Glyceraldehyde + NADPH + H+ <=> Glycerol + NADP+ (R10563, EC 1.1.1.372). Catalysed by L-glyceraldehyde reductase: GLD1 (JDV02_003551).

N-glycan precursor trimming (module M00073, complete in this genome)
1. (Glc)3 (GlcNAc)2 (Man)9 (Asn)1 <=> (Glc)2 (GlcNAc)2 (Man)9 (Asn)1. H2O + G00009 <=> beta-D-Glucose + G00171 (R05979, EC 3.2.1.106). Catalysed by mannosyl-oligosaccharide glucosidase: CWH41 (JDV02_004905).
2. (Glc)2 (GlcNAc)2 (Man)9 (Asn)1 <=> (Glc)1 (GlcNAc)2 (Man)9 (Asn)1. H2O + G00171 <=> D-Glucose + G00010 (R05980, EC 3.2.1.207). Catalysed by mannosyl-oligosaccharide alpha-1,3-glucosidase: ROT2 (JDV02_004863).
3. (Glc)1 (GlcNAc)2 (Man)9 (Asn)1 <=> (GlcNAc)2 (Man)9 (Asn)1. H2O + G00010 <=> D-Glucose + G00011 (R05981, EC 3.2.1.207). Catalysed by mannosyl-oligosaccharide alpha-1,3-glucosidase: ROT2.
4. (GlcNAc)2 (Man)9 (Asn)1 <=> (GlcNAc)2 (Man)8 (Asn)1. H2O + G00011 <=> D-Mannose + G10694 (R06722, EC 3.2.1.209). Catalysed by endoplasmic reticulum Man9GlcNAc2 1,2-alpha-mannosidase: MNS1 (JDV02_007186).
5. (GlcNAc)2 (Man)8 (Asn)1 <=> (GlcNAc)2 (Man)5 (Asn)1. G10694 + 3 H2O <=> G00012 + 3 D-Mannose (R12479, EC 3.2.1.113). Catalysed by mannosyl-oligosaccharide alpha-1,2-mannosidase: JDV02_002337, JDV02_002419, JDV02_002479, JDV02_003995, JDV02_004419, JDV02_007350.

GABA (gamma-Aminobutyrate) shunt (module M00027, complete in this genome)
1. L-Glutamate <=> 4-Aminobutanoate. L-Glutamate <=> 4-Aminobutanoate + CO2 (R00261, EC 4.1.1.15). Catalysed by glutamate decarboxylase: GAD2_1 (JDV02_004018), JDV02_008372, JDV02_010325, GAD2_2 (JDV02_010750).
2. 4-Aminobutanoate <=> Succinate semialdehyde. 4-Aminobutanoate + 2-Oxoglutarate <=> Succinate semialdehyde + L-Glutamate (R01648, EC 2.6.1.19). Catalysed by 4-aminobutyrate aminotransferase / (S)-3-amino-2-methylpropionate transaminase: UGA1 (JDV02_007373).
3. Succinate semialdehyde <=> Succinate. Succinate semialdehyde + NAD+ + H2O <=> Succinate + NADH + H+ (R00713, EC 1.2.1.16). Catalysed by succinate-semialdehyde dehydrogenase / glutarate-semialdehyde dehydrogenase: UGA2_2 (JDV02_009302). Alternatively: Succinate semialdehyde + NADP+ + H2O <=> Succinate + NADPH + H+ (R00714, EC 1.2.1.16, 1.2.1.79). Catalysed by succinate-semialdehyde dehydrogenase / glutarate-semialdehyde dehydrogenase: UGA2_2.

Methionine degradation (module M00035, complete in this genome)
1. L-Methionine <=> S-Adenosyl-L-methionine. Reaction R00177 (SAM2), as in step 1 of module M00034.
2. S-Adenosyl-L-methionine <=> S-Adenosyl-L-homocysteine. S-Adenosyl-L-methionine + DNA cytosine <=> S-Adenosyl-L-homocysteine + 5-Methylcytosine in DNA (R04858, EC 2.1.1.37). Catalysed by DNA (cytosine-5)-methyltransferase 1: JDV02_004143, JDV02_010100.
3. S-Adenosyl-L-homocysteine <=> L-Homocysteine. S-Adenosyl-L-homocysteine + H2O <=> Adenosine + L-Homocysteine (R00192, EC 3.13.2.1). Catalysed by adenosylhomocysteinase: SAH1 (JDV02_010776).
4. L-Serine + L-Homocysteine <=> L-Cystathionine. L-Serine + L-Homocysteine <=> L-Cystathionine + H2O (R01290, EC 4.2.1.22). Catalysed by cystathionine beta-synthase: CYS4 (JDV02_009753).

Adenine ribonucleotide biosynthesis, IMP => ADP,ATP (module M00049, complete in this genome)
1. IMP <=> N6-(1,2-Dicarboxyethyl)-AMP. GTP + IMP + L-Aspartate <=> GDP + Orthophosphate + N6-(1,2-Dicarboxyethyl)-AMP (R01135, EC 6.3.4.4). Catalysed by adenylosuccinate synthase: ADE12 (JDV02_002901).
2. N6-(1,2-Dicarboxyethyl)-AMP <=> AMP. N6-(1,2-Dicarboxyethyl)-AMP <=> Fumarate + AMP (R01083, EC 4.3.2.2). Catalysed by adenylosuccinate lyase: ADE13_1.
3. AMP => ADP. ATP + AMP <=> 2 ADP (R00127, EC 2.7.4.3). Catalysed by adenylate kinase: ADK1 (JDV02_005911); adenylate kinase: FAP7 (JDV02_005393). Alternatively: Nucleoside triphosphate + AMP <=> NDP + ADP (R00333, EC 2.7.4.10). Catalysed by nucleoside-triphosphate--adenylate kinase: ADK2 (JDV02_008908).
4. ADP <=> ATP. ATP + NDP <=> ADP + Nucleoside triphosphate (R00331, EC 2.7.4.6). Catalysed by nucleoside-diphosphate kinase: ndk1.

Formaldehyde assimilation, xylulose monophosphate pathway (module M00344, complete in this genome)
1. Formaldehyde <=> Glycerone. D-Xylulose 5-phosphate + Formaldehyde <=> D-Glyceraldehyde 3-phosphate + Glycerone (R01440, EC 2.2.1.3). Catalysed by dihydroxyacetone synthase: JDV02_004704, JDV02_005468.
2. Glycerone <=> Glycerone phosphate. ATP + Glycerone <=> ADP + Glycerone phosphate (R01011, EC 2.7.1.29). Catalysed by triose/dihydroxyacetone kinase / FAD-AMP lyase (cyclizing): JDV02_002356, dak1 (JDV02_005068), JDV02_009403.
3. Glycerone phosphate <=> D-Fructose 1,6-bisphosphate. Reaction R01068 (FBA1), as in step 4 of module M00001.
4. D-Fructose 1,6-bisphosphate <=> D-Fructose 6-phosphate. Reaction R00762 (FBP1), as in step 8 of module M00003.

Assimilatory sulfate reduction, sulfate => H2S (module M00176, complete in this genome)
1. Sulfate <=> Adenylyl sulfate. ATP + Sulfate <=> Diphosphate + Adenylyl sulfate (R00529, EC 2.7.7.4). Catalysed by sulfate adenylyltransferase: MET3 (JDV02_009992).
2. Adenylyl sulfate <=> 3'-Phosphoadenylyl sulfate. ATP + Adenylyl sulfate <=> ADP + 3'-Phosphoadenylyl sulfate (R00509, EC 2.7.1.25). Catalysed by adenylylsulfate kinase: MET14 (JDV02_001786).
3. 3'-Phosphoadenylyl sulfate <=> Sulfite. Thioredoxin + 3'-Phosphoadenylyl sulfate <=> Thioredoxin disulfide + Sulfite + Adenosine 3',5'-bisphosphate (R02021, EC 1.8.4.8). Catalysed by phosphoadenosine phosphosulfate reductase: MET16 (JDV02_000493).
4. Sulfite <=> Hydrogen sulfide. Hydrogen sulfide + 3 NADP+ + 3 H2O <=> Sulfite + 3 NADPH + 3 H+ (R00858, EC 1.8.1.2). Catalysed by sulfite reductase (NADPH) flavoprotein alpha-component: MET10 (JDV02_008539); sulfite reductase (NADPH) hemoprotein beta-component: MET5 (JDV02_006508).

Glycine cleavage system (module M00621, complete in this genome)
1. Glycine + Lipoylprotein <=> [Protein]-S8-aminomethyldihydrolipoyllysine + CO2 (R03425, EC 1.4.4.2). Catalysed by glycine cleavage system P protein (glycine dehydrogenase): GCV2 (JDV02_000456).
2. [Protein]-S8-aminomethyldihydrolipoyllysine + Tetrahydrofolate <=> Dihydrolipoylprotein + 5,10-Methylenetetrahydrofolate + Ammonia (R04125, EC 2.1.2.10). Catalysed by glycine cleavage system T protein (aminomethyltransferase): GCV1 (JDV02_001574).
3. Dihydrolipoylprotein <=> Lipoylprotein. Dihydrolipoylprotein + NAD+ <=> Lipoylprotein + NADH + H+ (R03815, EC 1.8.1.4). Catalysed by dihydrolipoyl dehydrogenase: LPD1.
4. From the substrate of step 2: Glycine + Tetrahydrofolate <=> Ammonia + 5,10-Methylenetetrahydrofolate. Glycine + Tetrahydrofolate + NAD+ <=> 5,10-Methylenetetrahydrofolate + Ammonia + CO2 + NADH + H+ (R01221, EC 1.4.1.27). Catalysed by glycine cleavage system P protein (glycine dehydrogenase): GCV2; dihydrolipoyl dehydrogenase: LPD1; glycine cleavage system T protein (aminomethyltransferase): GCV1; glycine cleavage system H protein: GCV3 (JDV02_005636).

Galactose degradation, Leloir pathway, galactose => alpha-D-glucose-1P (module M00632, complete in this genome)
1. D-Galactose <=> alpha-D-Galactose (R10619, EC 5.1.3.3). Catalysed by aldose 1-epimerase: JDV02_003848, JDV02_006337.
2. alpha-D-Galactose <=> alpha-D-Galactose 1-phosphate. ATP + alpha-D-Galactose <=> ADP + alpha-D-Galactose 1-phosphate (R01092, EC 2.7.1.6). Catalysed by galactokinase: GAL1 (JDV02_005444).
3. alpha-D-Galactose 1-phosphate + UDP-glucose <=> UDP-alpha-D-galactose + D-Glucose 1-phosphate. UDP-glucose + alpha-D-Galactose 1-phosphate <=> D-Glucose 1-phosphate + UDP-alpha-D-galactose (R00955, EC 2.7.7.12). Catalysed by UDPglucose--hexose-1-phosphate uridylyltransferase: GAL7 (JDV02_003170).
4. UDP-alpha-D-galactose <=> UDP-glucose. UDP-glucose <=> UDP-alpha-D-galactose (R00291, EC 5.1.3.2). Catalysed by UDP-glucose 4-epimerase: GAL10 (JDV02_003193).

Assimilatory nitrate reduction, nitrate => ammonia (module M00531, complete in this genome)
1. Nitrate <=> Nitrite. Nitrite + NAD+ + H2O <=> Nitrate + NADH + H+ (R00794, EC 1.7.1.1, 1.7.1.2). Catalysed by nitrate reductase (NAD(P)H): JDV02_007993, JDV02_009483. Alternatively: Nitrite + NADP+ + H2O <=> Nitrate + NADPH + H+ (R00796, EC 1.7.1.2, 1.7.1.3). Catalysed by nitrate reductase (NAD(P)H): JDV02_007993, JDV02_009483.
2. Nitrite <=> Ammonia. Ammonia + 3 NAD+ + 2 H2O <=> Nitrite + 3 NADH + 3 H+ (R00787, EC 1.7.1.4). Catalysed by nitrite reductase (NAD(P)H): NIT6 (JDV02_008480). Alternatively: Ammonia + 3 NADP+ + 2 H2O <=> Nitrite + 3 NADPH + 3 H+ (R00789, EC 1.7.1.4). Catalysed by nitrite reductase (NAD(P)H): NIT6.

Leucine biosynthesis, 2-oxoisovalerate => 2-oxoisocaproate (module M00432, complete in this genome)
1. 3-Methyl-2-oxobutanoic acid + Acetyl-CoA <=> alpha-Isopropylmalate. alpha-Isopropylmalate + CoA <=> Acetyl-CoA + 3-Methyl-2-oxobutanoic acid + H2O (R01213, EC 2.3.3.13). Catalysed by 2-isopropylmalate synthase: LEU4 (JDV02_000498).
2. alpha-Isopropylmalate => (2R,3S)-3-Isopropylmalate. alpha-Isopropylmalate <=> 2-Isopropylmaleate + H2O (R03968, EC 4.2.1.33). Catalysed by 3-isopropylmalate dehydratase: LEU1 (JDV02_007859). Then: (2R,3S)-3-Isopropylmalate <=> 2-Isopropylmaleate + H2O (R04001, EC 4.2.1.33). Catalysed by 3-isopropylmalate dehydratase: LEU1.
3. (2R,3S)-3-Isopropylmalate <=> 4-Methyl-2-oxopentanoate. (2R,3S)-3-Isopropylmalate + NAD+ <=> (2S)-2-Isopropyl-3-oxosuccinate + NADH + H+ (R04426, EC 1.1.1.85). Catalysed by 3-isopropylmalate dehydrogenase: LEU2_1 (JDV02_001872), LEU2_3 (JDV02_010076). Then: 4-Methyl-2-oxopentanoate + CO2 <=> (2S)-2-Isopropyl-3-oxosuccinate (R01652). Non-enzymatic.

Fatty acid biosynthesis, initiation (module M00082, complete in this genome)
1. Acetyl-CoA <=> Malonyl-CoA. ATP + Acetyl-CoA + HCO3- <=> ADP + Orthophosphate + Malonyl-CoA (R00742, EC 6.4.1.2). Catalysed by acetyl-CoA carboxylase / biotin carboxylase 1: ACC1 (JDV02_005528).
2. Malonyl-CoA <=> Malonyl-[acyl-carrier protein]. Malonyl-CoA + Acyl-carrier protein <=> CoA + Malonyl-[acyl-carrier protein] (R01626, EC 2.3.1.39, 2.3.1.86). Catalysed by [acyl-carrier-protein] S-malonyltransferase: MCT1 (JDV02_006754); fatty acid synthase subunit beta, fungi type: FAS1_2.
3. From the substrate of step 1: Acetyl-CoA <=> Acetyl-[acyl-carrier protein]. Acetyl-CoA + Acyl-carrier protein <=> CoA + Acetyl-[acyl-carrier protein] (R01624, EC 2.3.1.86). Catalysed by fatty acid synthase subunit beta, fungi type: FAS1_2.
4. Acetyl-[acyl-carrier protein] + Malonyl-[acyl-carrier protein] <=> Acetoacetyl-[acp]. Reaction R04355 (FAS1_1, CEM1), as in step 1 of module M00083.

Triacylglycerol biosynthesis (module M00089, complete in this genome)
1. sn-Glycerol 3-phosphate <=> 1-Acyl-sn-glycerol 3-phosphate. sn-Glycerol 3-phosphate + Acyl-CoA <=> 1-Acyl-sn-glycerol 3-phosphate + CoA (R00851, EC 2.3.1.15). Catalysed by glycerol-3-phosphate O-acyltransferase / dihydroxyacetone phosphate acyltransferase: SCT1 (JDV02_008417).
2. 1-Acyl-sn-glycerol 3-phosphate <=> Phosphatidate. Phosphatidate + CoA <=> 1-Acyl-sn-glycerol 3-phosphate + Acyl-CoA (R02241, EC 2.3.1.51). Catalysed by lysophosphatidate acyltransferase: SLC1 (JDV02_000668); lysophospholipid acyltransferase: ale1 (JDV02_002704); TAG lipase / steryl ester hydrolase / phospholipase A2 / LPA acyltransferase: TGL5 (JDV02_010569); 1-acylglycerol-3-phosphate O-acyltransferase: vps66 (JDV02_004202).
3. Phosphatidate <=> 1,2-Diacyl-sn-glycerol. Phosphatidate + H2O <=> 1,2-Diacyl-sn-glycerol + Orthophosphate (R02239, EC 3.1.3.4). Catalysed by phosphatidate phosphatase LPIN: ned1 (JDV02_009317).
4. 1,2-Diacyl-sn-glycerol <=> Triacylglycerol. Triacylglycerol + CoA <=> 1,2-Diacyl-sn-glycerol + Acyl-CoA (R02251, EC 2.3.1.20). Catalysed by diacylglycerol O-acyltransferase 1: JDV02_000724.

UDP-GlcNAc biosynthesis, eukaryotes, Fru-6P => UDP-GlcNAc (module M00892, complete in this genome)
1. D-Fructose 6-phosphate <=> D-Glucosamine 6-phosphate. L-Glutamine + D-Fructose 6-phosphate <=> L-Glutamate + D-Glucosamine 6-phosphate (R00768, EC 2.6.1.16). Catalysed by glutamine---fructose-6-phosphate transaminase (isomerizing): GFA1_1 (JDV02_001628), GFA1_2 (JDV02_005551).
2. D-Glucosamine 6-phosphate <=> N-Acetyl-D-glucosamine 6-phosphate. Acetyl-CoA + D-Glucosamine 6-phosphate <=> CoA + N-Acetyl-D-glucosamine 6-phosphate (R02058, EC 2.3.1.4). Catalysed by glucosamine-phosphate N-acetyltransferase: GNA1_1 (JDV02_001950), GNA1_2 (JDV02_008204).
3. N-Acetyl-D-glucosamine 6-phosphate <=> N-Acetyl-alpha-D-glucosamine 1-phosphate (R08193, EC 5.4.2.3). Catalysed by phosphoacetylglucosamine mutase: PCM1 (JDV02_001558).
4. N-Acetyl-alpha-D-glucosamine 1-phosphate <=> UDP-N-acetyl-alpha-D-glucosamine. UTP + N-Acetyl-alpha-D-glucosamine 1-phosphate <=> Diphosphate + UDP-N-acetyl-alpha-D-glucosamine (R00416, EC 2.7.7.23). Catalysed by UDP-N-acetylglucosamine/UDP-N-acetylgalactosamine diphosphorylase: UAP1 (JDV02_009321).

Serine biosynthesis, glycerate-3P => serine (module M00020, complete in this genome)
1. 3-Phospho-D-glycerate <=> 3-Phosphonooxypyruvate. 3-Phospho-D-glycerate + NAD+ <=> 3-Phosphonooxypyruvate + NADH + H+ (R01513, EC 1.1.1.95). Catalysed by D-3-phosphoglycerate dehydrogenase / 2-oxoglutarate reductase: JDV02_004563, SER33 (JDV02_005391).
2. 3-Phosphonooxypyruvate <=> O-Phospho-L-serine. O-Phospho-L-serine + 2-Oxoglutarate <=> 3-Phosphonooxypyruvate + L-Glutamate (R04173, EC 2.6.1.52). Catalysed by phosphoserine aminotransferase: SER1 (JDV02_004902).
3. O-Phospho-L-serine <=> L-Serine. O-Phospho-L-serine + H2O <=> L-Serine + Orthophosphate (R00582, EC 3.1.3.3). Catalysed by phosphoserine phosphatase: SER2 (JDV02_000494).

Phenylalanine biosynthesis, chorismate => phenylpyruvate => phenylalanine (module M00024, complete in this genome)
1. Chorismate <=> Prephenate (R01715, EC 5.4.99.5). Catalysed by chorismate mutase: ARO7 (JDV02_007870).
2. Prephenate <=> Phenylpyruvate. Prephenate <=> Phenylpyruvate + H2O + CO2 (R01373, EC 4.2.1.51). Catalysed by prephenate dehydratase: PHA2 (JDV02_007461).
3. Phenylpyruvate <=> L-Phenylalanine. L-Phenylalanine + 2-Oxoglutarate <=> Phenylpyruvate + L-Glutamate (R00694, EC 2.6.1.1, 2.6.1.5, 2.6.1.57, 2.6.1.9). Catalysed by histidinol-phosphate aminotransferase: HIS5; aromatic amino acid aminotransferase I / 2-aminoadipate transaminase: ARO8_1; aspartate aminotransferase, cytoplasmic: aat2; aspartate aminotransferase, mitochondrial: AAT1.

C10-C20 isoprenoid biosynthesis, non-plant eukaryotes (module M00367, complete in this genome)
1. Dimethylallyl diphosphate + Isopentenyl diphosphate <=> Geranyl diphosphate. Dimethylallyl diphosphate + Isopentenyl diphosphate <=> Diphosphate + Geranyl diphosphate (R01658, EC 2.5.1.1). Catalysed by farnesyl diphosphate synthase: JDV02_005084; geranylgeranyl diphosphate synthase, type III: BTS1_1 (JDV02_001876), BTS1_2 (JDV02_006830).
2. Geranyl diphosphate + Isopentenyl diphosphate <=> trans,trans-Farnesyl diphosphate. Geranyl diphosphate + Isopentenyl diphosphate <=> Diphosphate + trans,trans-Farnesyl diphosphate (R02003, EC 2.5.1.10). Catalysed by farnesyl diphosphate synthase: JDV02_005084; geranylgeranyl diphosphate synthase, type III: BTS1_1, BTS1_2.
3. trans,trans-Farnesyl diphosphate + Isopentenyl diphosphate <=> Geranylgeranyl diphosphate. trans,trans-Farnesyl diphosphate + Isopentenyl diphosphate <=> Diphosphate + Geranylgeranyl diphosphate (R02061, EC 2.5.1.29). Catalysed by geranylgeranyl diphosphate synthase, type III: BTS1_1, BTS1_2.

Proline biosynthesis, glutamate => proline (module M00015, complete in this genome)
1. L-Glutamate <=> L-Glutamyl 5-phosphate. ATP + L-Glutamate <=> ADP + L-Glutamyl 5-phosphate (R00239, EC 2.7.2.11). Catalysed by glutamate 5-kinase: PRO1 (JDV02_000994).
2. L-Glutamyl 5-phosphate <=> L-Glutamate 5-semialdehyde. L-Glutamate 5-semialdehyde + Orthophosphate + NADP+ <=> L-Glutamyl 5-phosphate + NADPH + H+ (R03313, EC 1.2.1.41). Catalysed by glutamate-5-semialdehyde dehydrogenase: PRO2 (JDV02_006802).
3. L-Glutamate 5-semialdehyde <=> (S)-1-Pyrroline-5-carboxylate. L-Glutamate 5-semialdehyde <=> (S)-1-Pyrroline-5-carboxylate + H2O (R03314). Non-enzymatic.
4. (S)-1-Pyrroline-5-carboxylate <=> L-Proline. L-Proline + NADP+ <=> (S)-1-Pyrroline-5-carboxylate + NADPH + H+ (R01251, EC 1.5.1.2). Catalysed by pyrroline-5-carboxylate reductase: PRO3 (JDV02_000821), JDV02_004117.

Acylglycerol degradation (module M00098, complete in this genome)
1. Triacylglycerol <=> 1,2-Diacyl-sn-glycerol. Triacylglycerol + H2O <=> 1,2-Diacyl-sn-glycerol + Fatty acid (R02250, EC 3.1.1.3). Catalysed by triacylglycerol lipase: TGL2 (JDV02_002193); TAG lipase / steryl ester hydrolase / phospholipase A2 / LPA acyltransferase: TGL5; TAG lipase / lysophosphatidylethanolamine acyltransferase: TGL3 (JDV02_001457); lipase ATG15: ATG15 (JDV02_002743).
2. 1,2-Diacyl-sn-glycerol <=> 1-Acylglycerol. 1,2-Diacyl-sn-glycerol + H2O <=> 1-Acylglycerol + Fatty acid (R02687, EC 3.1.1.3). Catalysed by triacylglycerol lipase: TGL2; TAG lipase / steryl ester hydrolase / phospholipase A2 / LPA acyltransferase: TGL5; TAG lipase / lysophosphatidylethanolamine acyltransferase: TGL3; lipase ATG15: ATG15.
3. 1-Acylglycerol <=> Glycerol. 1-Acylglycerol + H2O <=> Glycerol + Fatty acid (R01351, EC 3.1.1.23). Catalysed by acylglycerol lipase: JDV02_010191; acylglycerol lipase: JDV02_005100.

UDP-Glc biosynthesis, Glc => UDP-Glc (module M00549, complete in this genome)
1. alpha-D-Glucose <=> alpha-D-Glucose 6-phosphate. Reaction R01786 (hxk1, JDV02_008168, NAG5, GLK1), as in step 1 of module M00001.
2. alpha-D-Glucose 6-phosphate <=> D-Glucose 1-phosphate. D-Glucose 1-phosphate <=> alpha-D-Glucose 6-phosphate (R00959, EC 5.4.2.2). Catalysed by phosphoglucomutase: PGM2 (JDV02_001279).
3. D-Glucose 1-phosphate <=> UDP-glucose. UTP + D-Glucose 1-phosphate <=> Diphosphate + UDP-glucose (R00289, EC 2.7.7.9). Catalysed by UTP--glucose-1-phosphate uridylyltransferase: UGP1 (JDV02_001462).

Phosphatidylcholine (PC) biosynthesis, PE => PC (module M00091, complete in this genome)
1. Phosphatidylethanolamine <=> Phosphatidyl-N-methylethanolamine. S-Adenosyl-L-methionine + Phosphatidylethanolamine <=> S-Adenosyl-L-homocysteine + Phosphatidyl-N-methylethanolamine (R02056, EC 2.1.1.17). Catalysed by phosphatidylethanolamine/phosphatidyl-N-methylethanolamine N-methyltransferase: OPI3 (JDV02_008469); phosphatidylethanolamine N-methyltransferase: CHO2 (JDV02_007587).
2. Phosphatidyl-N-methylethanolamine <=> Phosphatidyl-N-dimethylethanolamine. S-Adenosyl-L-methionine + Phosphatidyl-N-methylethanolamine <=> S-Adenosyl-L-homocysteine + Phosphatidyl-N-dimethylethanolamine (R03424, EC 2.1.1.71). Catalysed by phosphatidylethanolamine/phosphatidyl-N-methylethanolamine N-methyltransferase: OPI3.
3. Phosphatidyl-N-dimethylethanolamine <=> Phosphatidylcholine. S-Adenosyl-L-methionine + Phosphatidyl-N-dimethylethanolamine <=> S-Adenosyl-L-homocysteine + Phosphatidylcholine (R01320, EC 2.1.1.71). Catalysed by phosphatidylethanolamine/phosphatidyl-N-methylethanolamine N-methyltransferase: OPI3.

Phosphatidylethanolamine (PE) biosynthesis, ethanolamine => PE (module M00092, complete in this genome)
1. Ethanolamine <=> Ethanolamine phosphate. ATP + Ethanolamine <=> ADP + Ethanolamine phosphate (R01468, EC 2.7.1.82). Catalysed by ethanolamine kinase: JDV02_001761.
2. Ethanolamine phosphate <=> CDP-ethanolamine. CTP + Ethanolamine phosphate <=> Diphosphate + CDP-ethanolamine (R02038, EC 2.7.7.14). Catalysed by ethanolamine-phosphate cytidylyltransferase: MUQ1 (JDV02_007273).
3. CDP-ethanolamine <=> Phosphatidylethanolamine. CDP-ethanolamine + 1,2-Diacyl-sn-glycerol <=> CMP + Phosphatidylethanolamine (R02057, EC 2.7.8.1). Catalysed by ethanolaminephosphotransferase: JDV02_008998, EPT1 (JDV02_009970).

Phosphatidylethanolamine (PE) biosynthesis, PA => PS => PE (module M00093, complete in this genome)
1. Phosphatidate <=> CDP-diacylglycerol. CTP + Phosphatidate <=> Diphosphate + CDP-diacylglycerol (R01799, EC 2.7.7.41). Catalysed by phosphatidate cytidylyltransferase: CDS1 (JDV02_006611).
2. CDP-diacylglycerol <=> Phosphatidylserine. CDP-diacylglycerol + L-Serine <=> CMP + Phosphatidylserine (R01800, EC 2.7.8.8). Catalysed by CDP-diacylglycerol---serine O-phosphatidyltransferase: CHO1 (JDV02_003715).
3. Phosphatidylserine <=> Phosphatidylethanolamine. Phosphatidylserine <=> Phosphatidylethanolamine + CO2 (R02055, EC 4.1.1.65). Catalysed by phosphatidylserine decarboxylase: PSD2 (JDV02_002207), JDV02_005242, JDV02_008377, PSD1 (JDV02_010175).

Arginine biosynthesis, ornithine => arginine (module M00844, complete in this genome)
1. Carbamoyl phosphate + L-Ornithine <=> L-Citrulline. Carbamoyl phosphate + L-Ornithine <=> Orthophosphate + L-Citrulline (R01398, EC 2.1.3.3). Catalysed by ornithine carbamoyltransferase: ARG3 (JDV02_006215).
2. L-Citrulline + L-Aspartate <=> N-(L-Arginino)succinate. ATP + L-Citrulline + L-Aspartate <=> AMP + Diphosphate + N-(L-Arginino)succinate (R01954, EC 6.3.4.5). Catalysed by argininosuccinate synthase: JDV02_005037.
3. N-(L-Arginino)succinate <=> L-Arginine + Fumarate. N-(L-Arginino)succinate <=> Fumarate + L-Arginine (R01086, EC 4.3.2.1). Catalysed by argininosuccinate lyase: JDV02_006532.

Glycogen biosynthesis, glucose-1P => glycogen/starch (module M00854, complete in this genome)
1. D-Glucose 1-phosphate <=> UDP-glucose. Reaction R00289 (UGP1), as in step 3 of module M00549.
2. UDP-glucose <=> Amylose. UDP-glucose + Amylose <=> UDP + Amylose (R00292, EC 2.4.1.11). Catalysed by glycogen synthase: GSY1 (JDV02_005137); glycogenin: GLG2 (JDV02_010189).
3. From the substrate of step 1: D-Glucose 1-phosphate <=> ADP-glucose. Reaction R00948. No gene is listed for this step.
4. ADP-glucose <=> Amylose. Reaction R02421. No gene is listed for this step.
5. Amylose <=> Starch (R02110, EC 2.4.1.18). Catalysed by 1,4-alpha-glucan branching enzyme: GLC3 (JDV02_002668).

Ergothioneine biosynthesis, fungi, histidine => ergothioneine (module M01061, complete in this genome)
1. L-Histidine <=> Hercynine. L-Histidine + 3 S-Adenosyl-L-methionine + H+ <=> Hercynine + 3 S-Adenosyl-L-homocysteine (R01169, EC 2.1.1.44). Catalysed by L-histidine Nalpha-methyltransferase / hercynylcysteine S-oxide synthase: EGT1_2 (JDV02_003062).
2. Hercynine <=> S-(Hercyn-2-yl)-L-cysteine S-oxide. Hercynine + L-Cysteine + Oxygen <=> S-(Hercyn-2-yl)-L-cysteine S-oxide + H2O (R11014, EC 1.21.3.10). Catalysed by L-histidine Nalpha-methyltransferase / hercynylcysteine S-oxide synthase: EGT1_2.
3. S-(Hercyn-2-yl)-L-cysteine S-oxide <=> Ergothioneine. S-(Hercyn-2-yl)-L-cysteine S-oxide + Reduced acceptor <=> Ergothioneine + Pyruvate + Ammonia + Acceptor (R11023, EC 4.4.1.36). Catalysed by hercynylcysteine S-oxide lyase: JDV02_002367.

GDP-Man biosynthesis, Man => GDP-Man (module M01015, complete in this genome)
1. D-Mannose <=> D-Mannose 6-phosphate. ATP + D-Mannose <=> ADP + D-Mannose 6-phosphate (R01326, EC 2.7.1.1). Catalysed by hexokinase: hxk1, JDV02_008168, NAG5, GLK1.
2. D-Mannose 6-phosphate <=> D-Mannose 1-phosphate (R01818, EC 5.4.2.8). Catalysed by phosphomannomutase: PMM1 (JDV02_001165).
3. D-Mannose 1-phosphate <=> GDP-mannose. GTP + D-Mannose 1-phosphate <=> Diphosphate + GDP-mannose (R00885, EC 2.7.7.13). Catalysed by mannose-1-phosphate guanylyltransferase: JDV02_004292, MPG1 (JDV02_004637).

Polyamine biosynthesis, arginine => ornithine => putrescine (module M00134, complete in this genome)
1. L-Arginine <=> L-Ornithine. L-Arginine + H2O <=> L-Ornithine + Urea (R00551, EC 3.5.3.1). Catalysed by arginase: JDV02_000052, CAR1 (JDV02_003873).
2. L-Ornithine <=> Putrescine. L-Ornithine <=> Putrescine + CO2 (R00670, EC 4.1.1.17). Catalysed by ornithine decarboxylase: SPE1 (JDV02_005822).

Glutathione biosynthesis, glutamate => glutathione (module M00118, complete in this genome)
1. L-Glutamate <=> gamma-L-Glutamyl-L-cysteine. ATP + L-Glutamate + L-Cysteine <=> ADP + Orthophosphate + gamma-L-Glutamyl-L-cysteine (R00894, EC 6.3.2.2). Catalysed by glutamate---cysteine ligase catalytic subunit: GSH1 (JDV02_002305); glutamate---cysteine ligase regulatory subunit: JDV02_002271.
2. gamma-L-Glutamyl-L-cysteine <=> Glutathione. ATP + gamma-L-Glutamyl-L-cysteine + Glycine <=> ADP + Orthophosphate + Glutathione (R00497, EC 6.3.2.3). Catalysed by glutathione synthase: GSH2 (JDV02_000837).

Sphingosine degradation (module M00100, complete in this genome)
1. Sphingosine <=> Sphingosine 1-phosphate. Sphingosine + ATP <=> Sphingosine 1-phosphate + ADP (R01926, EC 2.7.1.91). Catalysed by sphingosine kinase: LCB4 (JDV02_005419).
2. Sphingosine 1-phosphate <=> Ethanolamine phosphate. Sphingosine 1-phosphate <=> Ethanolamine phosphate + Hexadecenal (R06516, EC 4.1.2.27). Catalysed by sphinganine-1-phosphate aldolase: DPL1 (JDV02_002562).

Glycogen degradation, glycogen => glucose-6P (module M00855, complete in this genome)
1. Starch <=> D-Glucose 1-phosphate. Starch + Orthophosphate <=> Amylose + D-Glucose 1-phosphate (R02111, EC 2.4.1.1). Catalysed by glycogen phosphorylase: GPH1 (JDV02_007837); glycogen debranching enzyme: GDB1 (JDV02_003309).
2. D-Glucose 1-phosphate <=> D-Glucose 6-phosphate (R08639, EC 5.4.2.2). Catalysed by phosphoglucomutase: PGM2.

Lipoic acid biosynthesis, eukaryotes, octanoyl-ACP => dihydrolipoyl-H (module M00882, complete in this genome)
1. Octanoyl-[acp] <=> [Glycine cleavage system H]-N6-octanoyl-L-lysine. Octanoyl-[acp] + Glycine cleavage system H <=> [Glycine cleavage system H]-N6-octanoyl-L-lysine + Acyl-carrier protein (R12428, EC 2.3.1.181). Catalysed by lipoyl(octanoyl) transferase 2: JDV02_000574.
2. [Glycine cleavage system H]-N6-octanoyl-L-lysine <=> Dihydrolipoylprotein. [Glycine cleavage system H]-N6-octanoyl-L-lysine + [Fe-S] cluster scaffold protein carrying a [4Fe-4S]2+ cluster + 2 S-Adenosyl-L-methionine + 2 Reduced [2Fe-2S] ferredoxin + 8 H+ <=> Dihydrolipoylprotein + [Fe-S] cluster scaffold protein + 2 Hydrogen sulfide + 4 Fe2+ + 2 L-Methionine + 2 5'-Deoxyadenosine + 2 Oxidized [2Fe-2S] ferredoxin (R12424, EC 2.8.1.8). Catalysed by lipoyl synthase: JDV02_000423.

Ferricrocin biosynthesis, ornithine => ferricrocin (module M01070, complete in this genome)
1. L-Ornithine <=> N5-Hydroxy-L-ornithine. L-Ornithine + NADPH + H+ + Oxygen <=> N5-Hydroxy-L-ornithine + NADP+ + H2O (R10789, EC 1.14.13.195, 1.14.13.196). Catalysed by L-ornithine N5-monooxygenase: SID1 (JDV02_004275).
2. N5-Hydroxy-L-ornithine <=> N5-Acetyl-N5-hydroxy-L-ornithine. N5-Hydroxy-L-ornithine + Acetyl-CoA <=> N5-Acetyl-N5-hydroxy-L-ornithine + CoA (R13749, EC 2.3.1.-). Catalysed by N5-hydroxyornithine acetyltransferase: JDV02_002486.
3. N5-Acetyl-N5-hydroxy-L-ornithine <=> Ferricrocin. 3 N5-Acetyl-N5-hydroxy-L-ornithine + 2 Glycine + L-Serine <=> Ferricrocin (R13750). Catalysed by ferricrocin synthase: JDV02_004273.

beta-Oxidation (module M00087, partly present)
1. Palmitoyl-CoA <=> trans-Hexadec-2-enoyl-CoA. Palmitoyl-CoA + FAD <=> trans-Hexadec-2-enoyl-CoA + FADH2 (R01279, EC 1.3.8.7). Catalysed by acyl-CoA dehydrogenase: JDV02_004925, JDV02_008703.
2. trans-Hexadec-2-enoyl-CoA <=> (S)-3-Hydroxyhexadecanoyl-CoA. (S)-3-Hydroxyhexadecanoyl-CoA <=> trans-Hexadec-2-enoyl-CoA + H2O (R04738, EC 4.2.1.17). Catalysed by enoyl-CoA hydratase: JDV02_000878, JDV02_003185.
3. (S)-3-Hydroxyhexadecanoyl-CoA <=> 3-Oxopalmitoyl-CoA. Reaction R04737. No gene is listed for this step.
4. 3-Oxopalmitoyl-CoA <=> Tetradecanoyl-CoA + Acetyl-CoA. Tetradecanoyl-CoA + Acetyl-CoA <=> CoA + 3-Oxopalmitoyl-CoA (R03991, EC 2.3.1.16). Catalysed by acetyl-CoA acyltransferase 1: JDV02_002346, POT1, JDV02_008614.
5. Tetradecanoyl-CoA <=> trans-Tetradec-2-enoyl-CoA. Tetradecanoyl-CoA + FAD <=> trans-Tetradec-2-enoyl-CoA + FADH2 (R03990, EC 1.3.8.7). Catalysed by acyl-CoA dehydrogenase: JDV02_004925, JDV02_008703.
6. trans-Tetradec-2-enoyl-CoA <=> (S)-3-Hydroxytetradecanoyl-CoA. (S)-3-Hydroxytetradecanoyl-CoA <=> trans-Tetradec-2-enoyl-CoA + H2O (R04740, EC 4.2.1.17). Catalysed by enoyl-CoA hydratase: JDV02_000878, JDV02_003185.
7. (S)-3-Hydroxytetradecanoyl-CoA <=> 3-Oxotetradecanoyl-CoA. Reaction R04739. No gene is listed for this step.
8. 3-Oxotetradecanoyl-CoA <=> Lauroyl-CoA + Acetyl-CoA. Lauroyl-CoA + Acetyl-CoA <=> CoA + 3-Oxotetradecanoyl-CoA (R03858, EC 2.3.1.16). Catalysed by acetyl-CoA acyltransferase 1: JDV02_002346, POT1, JDV02_008614.
9. Lauroyl-CoA <=> 2-trans-Dodecenoyl-CoA. Lauroyl-CoA + FAD <=> 2-trans-Dodecenoyl-CoA + FADH2 (R03857, EC 1.3.8.7). Catalysed by acyl-CoA dehydrogenase: JDV02_004925, JDV02_008703.
10. 2-trans-Dodecenoyl-CoA <=> (S)-3-Hydroxydodecanoyl-CoA. (S)-3-Hydroxydodecanoyl-CoA <=> 2-trans-Dodecenoyl-CoA + H2O (R04170, EC 4.2.1.17). Catalysed by enoyl-CoA hydratase: JDV02_000878, JDV02_003185.
11. (S)-3-Hydroxydodecanoyl-CoA <=> 3-Oxododecanoyl-CoA. Reaction R04741. No gene is listed for this step.
12. 3-Oxododecanoyl-CoA <=> Decanoyl-CoA + Acetyl-CoA. Decanoyl-CoA + Acetyl-CoA <=> CoA + 3-Oxododecanoyl-CoA (R04742, EC 2.3.1.16). Catalysed by acetyl-CoA acyltransferase 1: JDV02_002346, POT1, JDV02_008614.
13. Decanoyl-CoA <=> trans-Dec-2-enoyl-CoA. Decanoyl-CoA + FAD <=> trans-Dec-2-enoyl-CoA + FADH2 (R04754, EC 1.3.8.7). Catalysed by acyl-CoA dehydrogenase: JDV02_004925, JDV02_008703.
14. trans-Dec-2-enoyl-CoA <=> (S)-Hydroxydecanoyl-CoA. (S)-Hydroxydecanoyl-CoA <=> trans-Dec-2-enoyl-CoA + H2O (R04744, EC 4.2.1.17). Catalysed by enoyl-CoA hydratase: JDV02_000878, JDV02_003185.
15. (S)-Hydroxydecanoyl-CoA <=> 3-Oxodecanoyl-CoA. Reaction R04743. No gene is listed for this step.
16. 3-Oxodecanoyl-CoA <=> Octanoyl-CoA + Acetyl-CoA. Octanoyl-CoA + Acetyl-CoA <=> CoA + 3-Oxodecanoyl-CoA (R03778, EC 2.3.1.16). Catalysed by acetyl-CoA acyltransferase 1: JDV02_002346, POT1, JDV02_008614.
17. Octanoyl-CoA <=> trans-Oct-2-enoyl-CoA. Octanoyl-CoA + FAD <=> trans-Oct-2-enoyl-CoA + FADH2 (R03777, EC 1.3.8.7). Catalysed by acyl-CoA dehydrogenase: JDV02_004925, JDV02_008703.
18. trans-Oct-2-enoyl-CoA <=> (S)-3-Hydroxyoctanoyl-CoA. (S)-3-Hydroxyoctanoyl-CoA <=> trans-Oct-2-enoyl-CoA + H2O (R04746, EC 4.2.1.17). Catalysed by enoyl-CoA hydratase: JDV02_000878, JDV02_003185.
19. (S)-3-Hydroxyoctanoyl-CoA <=> 3-Oxooctanoyl-CoA. Reaction R04745. No gene is listed for this step.
20. 3-Oxooctanoyl-CoA <=> Hexanoyl-CoA + Acetyl-CoA. Hexanoyl-CoA + Acetyl-CoA <=> CoA + 3-Oxooctanoyl-CoA (R04747, EC 2.3.1.16). Catalysed by acetyl-CoA acyltransferase 1: JDV02_002346, POT1, JDV02_008614.
21. Hexanoyl-CoA <=> trans-Hex-2-enoyl-CoA. Hexanoyl-CoA + FAD <=> trans-Hex-2-enoyl-CoA + FADH2 (R04751, EC 1.3.8.5, 1.3.8.7). Catalysed by acyl-CoA dehydrogenase: JDV02_004925, JDV02_008703; short-chain 2-methylacyl-CoA dehydrogenase: JDV02_000022.
22. trans-Hex-2-enoyl-CoA <=> (S)-Hydroxyhexanoyl-CoA. (S)-Hydroxyhexanoyl-CoA <=> trans-Hex-2-enoyl-CoA + H2O (R04749, EC 4.2.1.17). Catalysed by enoyl-CoA hydratase: JDV02_000878, JDV02_003185.
23. (S)-Hydroxyhexanoyl-CoA <=> 3-Oxohexanoyl-CoA. Reaction R04748. No gene is listed for this step.
24. 3-Oxohexanoyl-CoA <=> Butanoyl-CoA + Acetyl-CoA. Acetyl-CoA + Butanoyl-CoA <=> CoA + 3-Oxohexanoyl-CoA (R01177, EC 2.3.1.16, 2.3.1.9). Catalysed by acetyl-CoA C-acetyltransferase: JDV02_007658, ERG10; acetyl-CoA acyltransferase 1: JDV02_002346, POT1, JDV02_008614.
25. Butanoyl-CoA <=> Crotonoyl-CoA. Butanoyl-CoA + FAD <=> FADH2 + Crotonoyl-CoA (R01175, EC 1.3.8.7). Catalysed by acyl-CoA dehydrogenase: JDV02_004925, JDV02_008703; short-chain 2-methylacyl-CoA dehydrogenase: JDV02_000022.
26. Crotonoyl-CoA <=> (S)-3-Hydroxybutanoyl-CoA. (S)-3-Hydroxybutanoyl-CoA <=> Crotonoyl-CoA + H2O (R03026, EC 4.2.1.17). Catalysed by enoyl-CoA hydratase: JDV02_000878, JDV02_003185.
27. (S)-3-Hydroxybutanoyl-CoA <=> Acetoacetyl-CoA. Reaction R01975. No gene is listed for this step.
28. Acetoacetyl-CoA <=> Acetyl-CoA. Reaction R00238 (JDV02_007658, ERG10, JDV02_002346, POT1, JDV02_008614), as in step 1 of module M00095.

N-glycan precursor biosynthesis (module M00055, partly present)
1. Dolichyl phosphate <=> N-Acetyl-D-glucosaminyldiphosphodolichol. UDP-N-acetyl-alpha-D-glucosamine + Dolichyl phosphate <=> UMP + N-Acetyl-D-glucosaminyldiphosphodolichol (R05969, EC 2.7.8.15). Catalysed by UDP-N-acetylglucosamine--dolichyl-phosphate N-acetylglucosaminephosphotransferase: ALG7 (JDV02_007852).
